16bestgem Thalassiosira pseudonana: complex N-linked glycan biosynthesis (plants)
Organism: Thalassiosira pseudonana
3 reactions and 4 genes.

1. 2.4.1.101-RXN
   UDP-N-acetyl-α-D-glucosamine + Man5(GlcNAc)2-[protein] (isomer 5A1,2) -> H+ + Man5(GlcNAc)3-[protein] + UDP  (cytosol)
   Genes: THAPSDRAFT_1600

2. RXN-19009
   GDP-β-L-fucose + a β-D-GlcNAc-(1→2)-α-D-Man-(1→3)-[β-D-GlcNAc-(1→2)-α-D-Man-(1→6)]-[β-D-Xyl-(1→2)]-β-D-Man-(1→4)-β-D-GlcNAc-(1→4)-β-D-GlcNAc}-N-Asn-[protein] -> a β-D-GlcNAc-(1→2)-α-D-Man-(1→3)-[β-D-GlcNAc-(1→2)-α-D-Man-(1→6)]-[β-D-Xyl-(1→2)]-β-D-Man-(1→4)-β-D-GlcNAc-(1→4)-[α-L-Fuc-(1→3)]-β-D-GlcNAc}-N-Asn-[protein] + H+ + GDP  (cytosol)
   Genes: (THAPSDRAFT_5510) or (THAPSDRAFT_269403 and THAPS_25382)

3. RXN-19011
   a β-D-Gal-(1→3)-β-D-GlcNAc-(1→2)-α-D-Man-(1→3)-[β-D-Gal-(1→3)-β-D-GlcNAc-(1→2)-α-D-Man-(1→6)]-[β-D-Xyl-(1→2)]-β-D-Man-(1→4)-β-D-GlcNAc-(1→4)-[α-L-Fuc-(1→3)]-β-D-GlcNAc-N-Asn-[protein] + 2 GDP-β-L-fucose -> a β-D-Gal-(1→3)-[α-L-Fuc-(1→4)]-β-D-GlcNAc-(1→2)-α-D-Man-(1→3)-[β-D-Gal-(1→3)-[α-L-Fuc-(1→4)]-β-D-GlcNAc-(1→2)-α-D-Man-(1→6)]-[β-D-Xyl-(1→2)]-β-D-Man-(1→4)-β-D-GlcNAc-(1→4)-[α-L-Fuc-(1→3)]-β-D-GlcNAc-N-Asn-[protein] + 2 GDP + 2 H+  (cytosol)
   Genes: (THAPSDRAFT_5510) or (THAPSDRAFT_269403 and THAPS_25382)

Genes: THAPSDRAFT_1600, THAPSDRAFT_5510, THAPSDRAFT_269403, THAPS_25382